Organism: Bacteroides thetaiotaomicron
Category: Metabolite Pathway / Metabolic
Propagated by homology from SMP0653534

Description:
The metabolism of 1-Acyl-sn-glycero-3-phosphoethanolamine compounds represents a tightly coordinated sequence of biosynthetic and degradative processes that connect lipid metabolism with central carbon pathways such as glycolysis. The pathway typically begins with the formation of glycerol 3-phosphate, generated through the NADPH-dependent reduction of dihydroxyacetone phosphate (DHAP) by glycerol-3-phosphate dehydrogenase, linking the lipid pathway to glycolytic intermediates. This glycerol 3-phosphate then serves as a foundational scaffold for phospholipid biosynthesis. In the first acylation step, glycerol-3-phosphate acyltransferase transfers an acyl group from a corresponding acyl-CoA (such as lauroyl-, myristoyl-, or palmitoyl-CoA) to the sn-1 position, producing a lysophosphatidic acid (LysoPA) species. A second acyl chain, typically unsaturated, is added at the sn-2 position by 1-acylglycerol-3-phosphate O-acyltransferase, forming a fully acylated phosphatidic acid (PA). This PA is then activated by CDP-diglyceride synthetase using cytidine triphosphate (CTP) to yield CDP-diacylglycerol (CDP-DG), a key intermediate in the biosynthesis of phospholipids. Through the action of phosphatidylserine synthase, L-serine is incorporated to form phosphatidylserine (PS), which is subsequently decarboxylated by phosphatidylserine decarboxylase to produce phosphatidylethanolamine (PE). This PE can then undergo N-acylation of its ethanolamine headgroup, catalyzed by phospholipase A1, which transfers an additional acyl group (often saturated) from an acyl-CoA to form 1-Acyl-sn-glycero-3-phosphoethanolamine (N-acyl-PE). At this point, the N-acyl-PE molecule may function as a membrane-associated signaling or structural lipid. However, it can also be routed back into central metabolism. Glycerophosphoryl diester phosphodiesterase hydrolyzes the compound to yield 1-acyl-sn-glycerol 3-phosphate, ethanolamine, and a proton. The liberated ethanolamine is further catabolized by ethanolamine ammonia-lyase, which converts it into acetaldehyde and ammonia. Acetaldehyde is then oxidized by acetaldehyde dehydrogenase in the presence of NAD⁺ and Coenzyme A to form acetyl-CoA, a core metabolic intermediate that feeds directly into the TCA cycle or glycolysis via the acetyl-CoA.

Pathway: 2-Acyl-sn-glycero-3-phosphoglycerol (N-C14:1) metabolism (SMP0679183)